Fatty acid biosynthesis - Mycobacterium tuberculosis BT2
KEGG pathway mtuu00061
Organism: Mycobacterium tuberculosis BT2 (Prokaryotes > Bacteria > Actinomycetota > Mycobacterium)
Genes are placed on KEGG's reference pathway by orthology. The organism may not use every step.
Class: Metabolism > Lipid metabolism

[Fatty acid biosynthesis, elongation (module M00083, complete in this genome)]
Step 1: Acetyl-[acyl-carrier protein] + Malonyl-[acyl-carrier protein] => Acetoacetyl-[acp]. Acetyl-[acyl-carrier protein] + Malonyl-[acyl-carrier protein] <=> Acetoacetyl-[acp] + CO2 + Acyl-carrier protein (R04355, EC 2.3.1.-). Catalysed by fatty acid synthase, bacteria type: fas (HKBT2_2668).
Step 2: Acetoacetyl-[acp] <=> (3R)-3-Hydroxybutanoyl-[acyl-carrier protein]. (3R)-3-Hydroxybutanoyl-[acyl-carrier protein] + NADP+ <=> Acetoacetyl-[acp] + NADPH + H+ (R04533, EC 1.1.1.100, 2.3.1.-). Catalysed by 3-oxoacyl-[acyl-carrier protein] reductase: fabG4 (HKBT2_0259), fabG2 (HKBT2_1440), HKBT2_3769; fatty acid synthase, bacteria type: fas.
Step 3: (3R)-3-Hydroxybutanoyl-[acyl-carrier protein] <=> But-2-enoyl-[acyl-carrier protein]. (3R)-3-Hydroxybutanoyl-[acyl-carrier protein] <=> But-2-enoyl-[acyl-carrier protein] + H2O (R04428, EC 2.3.1.-). Catalysed by fatty acid synthase, bacteria type: fas.
Step 4: But-2-enoyl-[acyl-carrier protein] <=> Butyryl-[acp]. Butyryl-[acp] + NAD+ <=> But-2-enoyl-[acyl-carrier protein] + NADH + H+ (R04429, EC 2.3.1.-). Catalysed by fatty acid synthase, bacteria type: fas.
Step 5: Butyryl-[acp] + Malonyl-[acyl-carrier protein] => 3-Oxohexanoyl-[acp]. Butyryl-[acp] + Malonyl-[acyl-carrier protein] <=> 3-Oxohexanoyl-[acp] + CO2 + Acyl-carrier protein (R04952, EC 2.3.1.-). Catalysed by fatty acid synthase, bacteria type: fas.
Step 6: 3-Oxohexanoyl-[acp] <=> (3R)-3-Hydroxyhexanoyl-[acyl-carrier protein]. (3R)-3-Hydroxyhexanoyl-[acyl-carrier protein] + NADP+ <=> 3-Oxohexanoyl-[acp] + NADPH + H+ (R04953, EC 1.1.1.100, 2.3.1.-). Catalysed by 3-oxoacyl-[acyl-carrier protein] reductase: fabG4, fabG2, HKBT2_3769; fatty acid synthase, bacteria type: fas.
Step 7: (3R)-3-Hydroxyhexanoyl-[acyl-carrier protein] <=> trans-Hex-2-enoyl-[acp]. (3R)-3-Hydroxyhexanoyl-[acyl-carrier protein] <=> trans-Hex-2-enoyl-[acp] + H2O (R04954, EC 2.3.1.-). Catalysed by fatty acid synthase, bacteria type: fas.
Step 8: trans-Hex-2-enoyl-[acp] <=> Hexanoyl-[acp]. Hexanoyl-[acp] + NAD+ <=> trans-Hex-2-enoyl-[acp] + NADH + H+ (R04955, EC 2.3.1.-). Catalysed by fatty acid synthase, bacteria type: fas.
Step 9: Hexanoyl-[acp] + Malonyl-[acyl-carrier protein] => 3-Oxooctanoyl-[acp]. Hexanoyl-[acp] + Malonyl-[acyl-carrier protein] <=> 3-Oxooctanoyl-[acp] + CO2 + Acyl-carrier protein (R04957, EC 2.3.1.-). Catalysed by fatty acid synthase, bacteria type: fas.
Step 10: 3-Oxooctanoyl-[acp] <=> (3R)-3-Hydroxyoctanoyl-[acyl-carrier protein]. (3R)-3-Hydroxyoctanoyl-[acyl-carrier protein] + NADP+ <=> 3-Oxooctanoyl-[acp] + NADPH + H+ (R04536, EC 1.1.1.100, 2.3.1.-). Catalysed by 3-oxoacyl-[acyl-carrier protein] reductase: fabG4, fabG2, HKBT2_3769; fatty acid synthase, bacteria type: fas.
Step 11: (3R)-3-Hydroxyoctanoyl-[acyl-carrier protein] <=> trans-Oct-2-enoyl-[acp]. (3R)-3-Hydroxyoctanoyl-[acyl-carrier protein] <=> trans-Oct-2-enoyl-[acp] + H2O (R04537, EC 2.3.1.-). Catalysed by fatty acid synthase, bacteria type: fas.
Step 12: trans-Oct-2-enoyl-[acp] <=> Octanoyl-[acp]. Octanoyl-[acp] + NAD+ <=> trans-Oct-2-enoyl-[acp] + NADH + H+ (R04958, EC 2.3.1.-). Catalysed by fatty acid synthase, bacteria type: fas.
Step 13: Octanoyl-[acp] + Malonyl-[acyl-carrier protein] => 3-Oxodecanoyl-[acp]. Octanoyl-[acp] + Malonyl-[acyl-carrier protein] <=> 3-Oxodecanoyl-[acp] + CO2 + Acyl-carrier protein (R04960, EC 2.3.1.-). Catalysed by fatty acid synthase, bacteria type: fas.
Step 14: 3-Oxodecanoyl-[acp] <=> (3R)-3-Hydroxydecanoyl-[acyl-carrier protein]. (3R)-3-Hydroxydecanoyl-[acyl-carrier protein] + NADP+ <=> 3-Oxodecanoyl-[acp] + NADPH (R04534, EC 1.1.1.100, 2.3.1.-). Catalysed by 3-oxoacyl-[acyl-carrier protein] reductase: fabG4, fabG2, HKBT2_3769; fatty acid synthase, bacteria type: fas.
Step 15: (3R)-3-Hydroxydecanoyl-[acyl-carrier protein] <=> trans-Dec-2-enoyl-[acp]. (3R)-3-Hydroxydecanoyl-[acyl-carrier protein] <=> trans-Dec-2-enoyl-[acp] + H2O (R04535, EC 2.3.1.-). Catalysed by fatty acid synthase, bacteria type: fas.
Step 16: trans-Dec-2-enoyl-[acp] <=> Decanoyl-[acp]. Decanoyl-[acp] + NAD+ <=> trans-Dec-2-enoyl-[acp] + NADH + H+ (R04961, EC 2.3.1.-). Catalysed by fatty acid synthase, bacteria type: fas.
Step 17: Decanoyl-[acp] + Malonyl-[acyl-carrier protein] => 3-Oxododecanoyl-[acp]. Decanoyl-[acp] + Malonyl-[acyl-carrier protein] <=> 3-Oxododecanoyl-[acp] + CO2 + Acyl-carrier protein (R04963, EC 2.3.1.-). Catalysed by fatty acid synthase, bacteria type: fas.
Step 18: 3-Oxododecanoyl-[acp] <=> (3R)-3-Hydroxydodecanoyl-[acyl-carrier protein]. (3R)-3-Hydroxydodecanoyl-[acyl-carrier protein] + NADP+ <=> 3-Oxododecanoyl-[acp] + NADPH + H+ (R04964, EC 1.1.1.100, 2.3.1.-). Catalysed by 3-oxoacyl-[acyl-carrier protein] reductase: fabG4, fabG2, HKBT2_3769; fatty acid synthase, bacteria type: fas.
Step 19: (3R)-3-Hydroxydodecanoyl-[acyl-carrier protein] <=> trans-Dodec-2-enoyl-[acp]. (3R)-3-Hydroxydodecanoyl-[acyl-carrier protein] <=> trans-Dodec-2-enoyl-[acp] + H2O (R04965, EC 2.3.1.-). Catalysed by fatty acid synthase, bacteria type: fas.
Step 20: trans-Dodec-2-enoyl-[acp] <=> Dodecanoyl-[acyl-carrier protein]. Dodecanoyl-[acyl-carrier protein] + NAD+ <=> trans-Dodec-2-enoyl-[acp] + NADH + H+ (R04724, EC 2.3.1.-). Catalysed by fatty acid synthase, bacteria type: fas.
Step 21: Dodecanoyl-[acyl-carrier protein] + Malonyl-[acyl-carrier protein] => 3-Oxotetradecanoyl-[acp]. Dodecanoyl-[acyl-carrier protein] + Malonyl-[acyl-carrier protein] <=> 3-Oxotetradecanoyl-[acp] + CO2 + Acyl-carrier protein (R04726, EC 2.3.1.-). Catalysed by fatty acid synthase, bacteria type: fas.
Step 22: 3-Oxotetradecanoyl-[acp] <=> (3R)-3-Hydroxytetradecanoyl-[acyl-carrier protein]. (3R)-3-Hydroxytetradecanoyl-[acyl-carrier protein] + NADP+ <=> 3-Oxotetradecanoyl-[acp] + NADPH + H+ (R04566, EC 1.1.1.100, 2.3.1.-). Catalysed by 3-oxoacyl-[acyl-carrier protein] reductase: fabG4, fabG2, HKBT2_3769; fatty acid synthase, bacteria type: fas.
Step 23: (3R)-3-Hydroxytetradecanoyl-[acyl-carrier protein] <=> trans-Tetradec-2-enoyl-[acp]. (3R)-3-Hydroxytetradecanoyl-[acyl-carrier protein] <=> trans-Tetradec-2-enoyl-[acp] + H2O (R04568, EC 2.3.1.-). Catalysed by fatty acid synthase, bacteria type: fas.
Step 24: trans-Tetradec-2-enoyl-[acp] <=> Tetradecanoyl-[acp]. Tetradecanoyl-[acp] + NAD+ <=> trans-Tetradec-2-enoyl-[acp] + NADH + H+ (R04966, EC 2.3.1.-). Catalysed by fatty acid synthase, bacteria type: fas.
Step 25: Tetradecanoyl-[acp] + Malonyl-[acyl-carrier protein] => 3-Oxohexadecanoyl-[acp]. Tetradecanoyl-[acp] + Malonyl-[acyl-carrier protein] <=> 3-Oxohexadecanoyl-[acp] + CO2 + Acyl-carrier protein (R04968, EC 2.3.1.-). Catalysed by fatty acid synthase, bacteria type: fas.
Step 26: 3-Oxohexadecanoyl-[acp] <=> (3R)-3-Hydroxypalmitoyl-[acyl-carrier protein]. (3R)-3-Hydroxypalmitoyl-[acyl-carrier protein] + NADP+ <=> 3-Oxohexadecanoyl-[acp] + NADPH + H+ (R04543, EC 1.1.1.100, 2.3.1.-). Catalysed by 3-oxoacyl-[acyl-carrier protein] reductase: fabG4, fabG2, HKBT2_3769; fatty acid synthase, bacteria type: fas.
Step 27: (3R)-3-Hydroxypalmitoyl-[acyl-carrier protein] <=> trans-Hexadec-2-enoyl-[acp]. (3R)-3-Hydroxypalmitoyl-[acyl-carrier protein] <=> trans-Hexadec-2-enoyl-[acp] + H2O (R04544, EC 2.3.1.-). Catalysed by fatty acid synthase, bacteria type: fas.
Step 28: trans-Hexadec-2-enoyl-[acp] <=> Hexadecanoyl-[acp]. Hexadecanoyl-[acp] + NAD+ <=> trans-Hexadec-2-enoyl-[acp] + NADH + H+ (R04969, EC 2.3.1.-). Catalysed by fatty acid synthase, bacteria type: fas.

[Fatty acid biosynthesis, initiation (module M00082, complete in this genome)]
Step 1: Acetyl-CoA <=> Malonyl-CoA. ATP + Acetyl-CoA + HCO3- <=> ADP + Orthophosphate + Malonyl-CoA (R00742, EC 6.4.1.2). Catalysed by acetyl-CoA carboxylase biotin carboxyl carrier protein: HKBT2_3402; acetyl-CoA/propionyl-CoA/long-chain acyl-CoA carboxylase, biotin carboxylase, biotin carboxyl carrier protein: accA3 (HKBT2_3470); acetyl-CoA/propionyl-CoA carboxylase carboxyl transferase subunit: accD6 (HKBT2_2373).
Step 2: Malonyl-CoA => Malonyl-[acyl-carrier protein]. Malonyl-CoA + Acyl-carrier protein <=> CoA + Malonyl-[acyl-carrier protein] (R01626, EC 2.3.1.39, 2.3.1.-). Catalysed by [acyl-carrier-protein] S-malonyltransferase: fabD2 (HKBT2_0682), fabD (HKBT2_2369); fatty acid synthase, bacteria type: fas.
Step 3: From the substrate of step 1: Acetyl-CoA => Acetyl-[acyl-carrier protein]. Acetyl-CoA + Acyl-carrier protein <=> CoA + Acetyl-[acyl-carrier protein] (R01624, EC 2.3.1.-). Catalysed by fatty acid synthase, bacteria type: fas.
Step 4: Acetyl-[acyl-carrier protein] + Malonyl-[acyl-carrier protein] => Acetoacetyl-[acp]. Reaction R04355 (fas), as in step 1 of module M00083.

[Further reactions]
Hexadecanoic acid => Palmitoyl-CoA. ATP + Hexadecanoic acid + CoA <=> AMP + Palmitoyl-CoA + Diphosphate (R01280, EC 6.2.1.3). Catalysed by long-chain-fatty-acid---CoA ligase: fadD15 (HKBT2_2308); long-chain-fatty-acid---CoA ligase: fadD13 (HKBT2_3249).
3-Oxoacyl-[acyl-carrier protein] <=> (3R)-3-Hydroxyacyl-[acyl-carrier protein]. (3R)-3-Hydroxyacyl-[acyl-carrier protein] + NADP+ <=> 3-Oxoacyl-[acyl-carrier protein] + NADPH + H+ (R02767, EC 1.1.1.100). Catalysed by 3-oxoacyl-[acyl-carrier protein] reductase: fabG4, fabG2, HKBT2_3769.
Hexadecanoyl-[acp] + Malonyl-[acyl-carrier protein] => 3-Oxostearoyl-[acp]. Hexadecanoyl-[acp] + Malonyl-[acyl-carrier protein] <=> 3-Oxostearoyl-[acp] + Acyl-carrier protein + CO2 (R07762, EC 2.3.1.-). Catalysed by fatty acid synthase, bacteria type: fas.
3-Oxostearoyl-[acp] <=> (3R)-3-Hydroxyoctadecanoyl-[acyl-carrier protein]. 3-Oxostearoyl-[acp] + NADPH + H+ <=> (3R)-3-Hydroxyoctadecanoyl-[acyl-carrier protein] + NADP+ (R07763, EC 1.1.1.100, 2.3.1.-). Catalysed by 3-oxoacyl-[acyl-carrier protein] reductase: fabG4, fabG2, HKBT2_3769; fatty acid synthase, bacteria type: fas.
(3R)-3-Hydroxyoctadecanoyl-[acyl-carrier protein] <=> (2E)-Octadecenoyl-[acp]. (3R)-3-Hydroxyoctadecanoyl-[acyl-carrier protein] <=> (2E)-Octadecenoyl-[acp] + H2O (R07764, EC 2.3.1.-). Catalysed by fatty acid synthase, bacteria type: fas.
(2E)-Octadecenoyl-[acp] <=> Octadecanoyl-[acyl-carrier protein]. (2E)-Octadecenoyl-[acp] + NADH + H+ <=> Octadecanoyl-[acyl-carrier protein] + NAD+ (R07765, EC 2.3.1.-). Catalysed by fatty acid synthase, bacteria type: fas.
Octadecanoyl-[acyl-carrier protein] => Oleoyl-[acyl-carrier protein]. Octadecanoyl-[acyl-carrier protein] + 2 Reduced ferredoxin + Oxygen + 2 H+ <=> Oleoyl-[acyl-carrier protein] + 2 Oxidized ferredoxin + 2 H2O (R03370, EC 1.14.19.2). Catalysed by acyl-[acyl-carrier protein] desaturase: desA1 (HKBT2_0866); acyl-[acyl-carrier protein] desaturase: desA2 (HKBT2_1165).
Hexadecanoyl-[acp] => Hexadecenoyl-[acyl-carrier protein]. Hexadecanoyl-[acp] + 2 Reduced ferredoxin + Oxygen + 2 H+ <=> Hexadecenoyl-[acyl-carrier protein] + 2 Oxidized ferredoxin + 2 H2O (R08161, EC 1.14.19.2). Catalysed by acyl-[acyl-carrier protein] desaturase: desA1; acyl-[acyl-carrier protein] desaturase: desA2.
Hexadecanoyl-[acp] => Palmitoyl-CoA. Hexadecanoyl-[acp] + CoA <=> Palmitoyl-CoA + Acyl-carrier protein (R10700, EC 2.3.1.-). Catalysed by fatty acid synthase, bacteria type: fas.
Long-chain fatty acid => Long-chain acyl-CoA. ATP + Long-chain fatty acid + CoA <=> AMP + Diphosphate + Long-chain acyl-CoA (R00390, EC 6.2.1.3). Catalysed by long-chain-fatty-acid---CoA ligase: fadD15; long-chain-fatty-acid---CoA ligase: fadD13.
Malonyl-CoA + Acetyl-CoA => Long-chain acyl-CoA. Acetyl-CoA + n Malonyl-CoA + n NADPH + n NADH + 2n H+ <=> Long-chain acyl-CoA + n CoA + n CO2 + n NADP+ + n NAD+ + n H2O (R12328, EC 2.3.1.-). Catalysed by fatty acid synthase, bacteria type: fas.

[Compounds on the reference map, across all species]
Acetyl-CoA; Malonyl-CoA; Palmitoyl-CoA; Acyl-[acyl-carrier protein]; Acyl-carrier protein; Hexadecanoic acid; Malonate; Long-chain fatty acid; 3-Oxoacyl-[acyl-carrier protein]; trans-2,3-Dehydroacyl-[acyl-carrier protein]; (9Z)-Octadecenoic acid; Oleoyl-[acyl-carrier protein]; Malonyl-[acyl-carrier protein]; (3R)-3-Hydroxyacyl-[acyl-carrier protein]; Octadecanoic acid; Decanoic acid; Dodecanoic acid; Long-chain acyl-CoA; Acetyl-[acyl-carrier protein]; Octadecanoyl-[acyl-carrier protein]; cis-Dec-3-enoyl-[acp]; But-2-enoyl-[acyl-carrier protein]; (3R)-3-Hydroxybutanoyl-[acyl-carrier protein]; (3R)-3-Hydroxydecanoyl-[acyl-carrier protein]; (3R)-3-Hydroxyoctanoyl-[acyl-carrier protein]; (3R)-3-Hydroxypalmitoyl-[acyl-carrier protein]; (3R)-3-Hydroxytetradecanoyl-[acyl-carrier protein]; Dodecanoyl-[acyl-carrier protein]; Acetoacetyl-[acp]; Butyryl-[acp]; 3-Oxohexanoyl-[acp]; (3R)-3-Hydroxyhexanoyl-[acyl-carrier protein]; trans-Hex-2-enoyl-[acp]; Hexanoyl-[acp]; 3-Oxooctanoyl-[acp]; trans-Oct-2-enoyl-[acp]; Octanoyl-[acp]; 3-Oxodecanoyl-[acp]; trans-Dec-2-enoyl-[acp]; Decanoyl-[acp]; 3-Oxododecanoyl-[acp]; (3R)-3-Hydroxydodecanoyl-[acyl-carrier protein]; trans-Dodec-2-enoyl-[acp]; 3-Oxotetradecanoyl-[acp]; trans-Tetradec-2-enoyl-[acp]; Tetradecanoyl-[acp]; 3-Oxohexadecanoyl-[acp]; trans-Hexadec-2-enoyl-[acp]; Hexadecanoyl-[acp]; Octanoic acid; Tetradecanoic acid; (9Z)-Hexadecenoic acid; 3-Oxostearoyl-[acp]; (3R)-3-Hydroxyoctadecanoyl-[acyl-carrier protein]; (2E)-Octadecenoyl-[acp]; Hexadecenoyl-[acyl-carrier protein]; Long-chain acyl-[acyl-carrier protein]; n-7 Unsaturated acyl-[acyl-carrier protein]

[Modules complete in this genome]
beta-Oxidation, acyl-CoA synthesis (M00086)
Fatty acid biosynthesis, initiation (M00082)
Fatty acid biosynthesis, elongation (M00083)

[Related pathways]
Citrate cycle (TCA cycle); Fatty acid degradation; Mycolic acid biosynthesis; beta-Alanine metabolism; Glycerolipid metabolism; Glycerophospholipid metabolism; Pyruvate metabolism; Lipoic acid metabolism
